Reactions with no subsystem in Lacticaseibacillus paracasei subsp. paracasei Lpp122 (part 1 of 2)
Subsystem of Lactobacillus paracasei subsp. paracasei Lpp122 (Tjmoutinho/Lactobacillus), a genome-scale metabolic model of Lacticaseibacillus paracasei subsp. paracasei Lpp122. It holds 292 reactions and 208 genes.

1. N-Acyl-L-aspartate amidohydrolase (rxn00390_c), EC 3.5.1.15
   H2O + N-Acyl-L-aspartate ⇌ L-Aspartate + Carboxylic acid  (cytosol)
   Genes: 1256218_._3_._peg_._2037

2. aminopeptidase (rxn12637_c), EC 3.4.13.18
   H2O + gly-asp-L ⇌ Glycine + L-Aspartate  (cytosol)
   Genes: 1256218_._3_._peg_._842 or 1256218_._3_._peg_._86

3. Gly-Phe aminopeptidase (rxn12846_c), EC 3.4.11.2
   H2O + Gly-Phe ⇌ Glycine + L-Phenylalanine  (cytosol)
   Genes: 1256218_._3_._peg_._842 or 1256218_._3_._peg_._86

4. aminopeptidase (rxn12641_c), EC 3.4.13.18
   H2O + L-alanylglycine ⇌ Glycine + L-Alanine  (cytosol)
   Genes: 1256218_._3_._peg_._842 or 1256218_._3_._peg_._86

5. Gly-Try aminopeptidase (rxn12847_c), EC 3.4.11.2
   H2O + Gly-Tyr ⇌ Glycine + L-Tyrosine  (cytosol)
   Genes: 1256218_._3_._peg_._842 or 1256218_._3_._peg_._86

6. aminopeptidase (rxn12646_c), EC 3.4.13.18
   H2O + Gly-Gln ⇌ Glycine + L-Glutamine  (cytosol)
   Genes: 1256218_._3_._peg_._842 or 1256218_._3_._peg_._86

7. Gly-Cys aminopeptidase (rxn12844_c), EC 3.4.11.2
   H2O + Gly-Cys ⇌ Glycine + L-Cysteine  (cytosol)
   Genes: 1256218_._3_._peg_._842 or 1256218_._3_._peg_._86

8. methionyl aminopeptidase (rxn12634_c)
   H2O + gly-glu-L ⇌ L-Glutamate + Glycine  (cytosol)
   Genes: 1256218_._3_._peg_._842 or 1256218_._3_._peg_._86

9. 10-Formyltetrahydrofolate:L-glutamate ligase (ADP-forming) (rxn01210_c), EC 6.3.2.12, 6.3.2.17
   ATP + L-Glutamate + 10-Formyltetrahydrofolate → ADP + Phosphate + H+ + 10-Formyl-THF-L-glutamate  (cytosol)
   Genes: 1256218_._3_._peg_._562 and 1256218_._3_._peg_._562

10. methionyl aminopeptidase (rxn12640_c)
   H2O + ala-L-glu-L ⇌ L-Glutamate + L-Alanine  (cytosol)
   Genes: 1256218_._3_._peg_._842 or 1256218_._3_._peg_._86

11. 4-Hydroxy-L-glutamate:2-oxoglutarate aminotransferase (rxn02339_c), EC 2.6.1.23
   2-Oxoglutarate + 4-Hydroxy-L-glutamate ⇌ L-Glutamate + 4-Hydroxy-2-oxoglutarate  (cytosol)
   Genes: 1256218_._3_._peg_._1193

12. ATP:L-glutamate 1-phosphotransferase (rxn00181_c), EC 2.7.2.13
   ATP + L-Glutamate + H+ ⇌ ADP + L-Glutamyl 1-phosphate  (cytosol)
   Genes: 1256218_._3_._peg_._1777

13. GramPositiveBiomass auto biomass (bio1)
   41.2914 ATP + 0.00793966 NAD + 0.00793966 NADP + 0.00793966 CoA + 0.00793966 FAD + 0.00793966 Pyridoxal phosphate + 0.00793966 S-Adenosyl-L-methionine + 0.261005 L-Glutamate + 0.00793966 Heme + 0.00793966 Mn2+ + 0.409331 Glycine + 0.00793966 Zn2+ + 0.267561 L-Alanine + 0.0424026 GTP + 0.323695 L-Lysine + 0.148326 L-Aspartate + 0.00793966 GSH + 0.00793966 Sulfate + 0.193398 L-Arginine + 0.0261242 CTP + 0.261005 L-Glutamine + 0.216753 L-Serine + 0.00793966 TPP + 0.00793966 Cu2+ + 0.113498 L-Methionine + 0.0282247 UTP + 0.00793966 Ca2+ + 0.0544956 L-Tryptophan + 0.176189 L-Phenylalanine + 41.257 H+ + 0.11104 L-Tyrosine + 0.056954 L-Cysteine + 0.00793966 Tetrahydrofolate + 0.00793966 Cl- + 0.34746 L-Leucine + 0.0143778 dATP + 0.00793966 Putrescine + 0.0819482 L-Histidine + 0.161028 L-Proline + 0.148326 L-Asparagine + 0.00793966 Co2+ + 0.307716 L-Valine + 0.186842 L-Threonine + 0.00793966 Calomide + 0.00793966 10-Formyltetrahydrofolate + 0.00793966 K+ + 0.00793966 Riboflavin + 0.0124966 dGTP + 0.00793966 Mg + 0.00793966 Spermidine + 0.270429 L-Isoleucine + 0.00793966 5-Methyltetrahydrofolate + 0.0124966 dCTP + 0.0143778 TTP + 0.00793966 Siroheme + 0.00180606 Bactoprenyl diphosphate + 0.00793966 Fe2+ + 0.00793966 fe3 + 0.00180606 tcam + 0.00793966 ACP + 0.00793966 2-Demethylmenaquinone 8 + 0.00793966 Menaquinone 8 + 0.00858713 phosphatidylethanolamine dioctadecanoyl + 0.00858713 Phosphatidylglycerol dioctadecanoyl + 0.00793966 Ubiquinone-8 + 0.00180606 Peptidoglycan polymer (n subunits) + 0.00180606 glycerol teichoic acid (n=45), linked, unsubstituted + 0.00180606 glycerol teichoic acid (n=45), linked, D-ala substituted + 0.00180606 glycerol teichoic acid (n=45), linked, glucose substituted + 0.00858713 Diisoheptadecanoylphosphatidylethanolamine + 0.00858713 Dianteisoheptadecanoylphosphatidylethanolamine + 0.00858713 Diisoheptadecanoylphosphatidylglycerol + 0.00858713 Dianteisoheptadecanoylphosphatidylglycerol + 0.00180606 Stearoyllipoteichoic acid (n=24), linked, unsubstituted + 0.00180606 Isoheptadecanoyllipoteichoic acid (n=24), linked, unsubstituted + 0.00180606 Anteisoheptadecanoyllipoteichoic acid (n=24), linked, unsubstituted + 0.00180606 Stearoyllipoteichoic acid (n=24), linked, glucose substituted + 0.00180606 Isoheptadecanoyllipoteichoic acid (n=24), linked, glucose substituted + 0.00180606 Anteisoheptadecanoyllipoteichoic acid (n=24), linked, glucose substituted + 0.00180606 Stearoyllipoteichoic acid (n=24), linked, N-acetyl-D-glucosamine + 0.00180606 Isoheptadecanoyllipoteichoic acid (n=24), linked, N-acetyl-D-glucosamine + 0.00180606 Anteisoheptadecanoyllipoteichoic acid (n=24), linked, N-acetyl-D-glucosamine + 0.00180606 Stearoyllipoteichoic acid (n=24), linked, D-alanine substituted + 0.00180606 Isoheptadecanoyllipoteichoic acid (n=24), linked, D-alanine substituted + 0.00180606 Anteisoheptadecanoyllipoteichoic acid (n=24), linked, D-alanine substituted + 0.00858713 Stearoylcardiolipin (B. subtilis) + 0.00858713 Isoheptadecanoylcardiolipin (B. subtilis) + 0.00858713 Anteisoheptadecanoylcardiolipin (B. subtilis) + Protein biosynthesis + DNA replication + RNA transcription → 45.354 H2O + 41.257 ADP + 41.2491 Phosphate + 0.184895 PPi + 0.00793966 Dimethylbenzimidazole + 0.00793966 Cobinamide + Biomass + 0.00793966 apo-ACP + 0.00722423 Peptidoglycan polymer (n-1 subunits)  (cytosol)

14. Peptidoglycan subunit synthesis (rxn10199_c)
   Undecaprenyl-diphospho-N-acetylmuramoyl--N-acetylglucosamine-L-ala-D-glu-meso-2-6-diaminopimeloyl-D-ala-D-ala + Peptidoglycan polymer (n-1 subunits) ⇌ Bactoprenyl diphosphate + Peptidoglycan polymer (n subunits)  (cytosol)
   Genes: 1256218_._3_._peg_._1198 or 1256218_._3_._peg_._167 or 1256218_._3_._peg_._1866

15. Teichoic acid (unsubstituted) export (rxn10194_c), EC 3.6.3.40
   Prenol-45n teichoic acid + Peptidoglycan polymer (n-1 subunits) → H+ + Undecaprenylphosphate + glycerol teichoic acid (n=45), linked, unsubstituted  (cytosol)

16. Teichoic acid (D-alanine substituted) export (rxn10196_c), EC 3.6.3.40
   Prenol-45n teichoic acid-alanine substituted + Peptidoglycan polymer (n-1 subunits) → H+ + Undecaprenylphosphate + glycerol teichoic acid (n=45), linked, D-ala substituted  (cytosol)

17. Teichoic acid (glucose substituted) export (rxn10195_c), EC 3.6.3.40
   Prenol-45n teichoic acid-glucose substituted + Peptidoglycan polymer (n-1 subunits) → H+ + Undecaprenylphosphate + glycerol teichoic acid (n=45), linked, glucose substituted  (cytosol)

18. methionyl aminopeptidase (rxn12644_c)
   H2O + ala-L-Thr-L ⇌ L-Alanine + L-Threonine  (cytosol)
   Genes: 1256218_._3_._peg_._842 or 1256218_._3_._peg_._86

19. aminopeptidase (rxn12639_c), EC 3.4.13.18
   H2O + Ala-Gln ⇌ L-Alanine + L-Glutamine  (cytosol)
   Genes: 1256218_._3_._peg_._842 or 1256218_._3_._peg_._86

20. aminopeptidase (rxn12633_c), EC 3.4.13.18
   H2O + ala-L-asp-L ⇌ L-Alanine + L-Aspartate  (cytosol)
   Genes: 1256218_._3_._peg_._842 or 1256218_._3_._peg_._86

21. aminopeptidase (rxn12642_c), EC 3.4.13.18
   H2O + Ala-His ⇌ L-Alanine + L-Histidine  (cytosol)
   Genes: 1256218_._3_._peg_._842 or 1256218_._3_._peg_._86

22. methionyl aminopeptidase (rxn12636_c)
   H2O + H+ + met-L-ala-L ⇌ L-Alanine + L-Methionine  (cytosol)
   Genes: 1256218_._3_._peg_._842 or 1256218_._3_._peg_._86

23. aminopeptidase (rxn12635_c), EC 3.4.13.18
   H2O + Gly-Met ⇌ Glycine + L-Methionine  (cytosol)
   Genes: 1256218_._3_._peg_._842 or 1256218_._3_._peg_._86

24. Gly-Leu aminopeptidase (rxn12845_c), EC 3.4.11.2
   H2O + Gly-Leu ⇌ Glycine + L-Leucine  (cytosol)
   Genes: 1256218_._3_._peg_._842 or 1256218_._3_._peg_._86

25. Glycodeoxycholate amidohydrolase (rxn03094_c), EC 3.5.1.24
   H2O + Glycodeoxycholate ⇌ Glycine + Deoxycholate  (cytosol)
   Genes: 1256218_._3_._peg_._2020 or 1256218_._3_._peg_._995

26. methionyl aminopeptidase (rxn12645_c)
   H2O + gly-asn-L ⇌ Glycine + L-Asparagine  (cytosol)
   Genes: 1256218_._3_._peg_._842 or 1256218_._3_._peg_._86

27. Taurodeoxycholate amidohydrolase (rxn03095_c), EC 3.5.1.24
   H2O + Taurodeoxycholate ⇌ Taurine + Deoxycholate  (cytosol)
   Genes: 1256218_._3_._peg_._2020 or 1256218_._3_._peg_._995

28. N(alpha)-Benzyloxycarbonyl-L-leucine urethanehydrolase (rxn01854_c), EC 3.5.1.64
   H2O + H+ + N(alpha)-Benzyloxycarbonyl-L-leucine ⇌ CO2 + L-Leucine + Phenylcarbinol  (cytosol)
   Genes: 1256218_._3_._peg_._2262

29. L-Histidinol:NAD+ oxidoreductase (rxn00859_c), EC 1.1.1.23
   H2O + 2 NAD + L-Histidinol ⇌ 2 NADH + 3 H+ + L-Histidine  (cytosol)
   Genes: 1256218_._3_._peg_._253

30. thiazole phosphate synthesis (rxn09310_c)
   ATP + L-Tyrosine + L-Cysteine + 1-deoxy-D-xylulose5-phosphate → H2O + CO2 + PPi + AMP + L-Alanine + 2 H+ + 4-Methyl-5--2-phosphoethyl-thiazole + 4-Hydroxy-benzylalcohol  (cytosol)
   Genes: 1256218_._3_._peg_._523

31. O-Acylcarnitine acylhydrolase (rxn06062_c), EC 3.1.1.28
   H2O + O-Acylcarnitine ⇌ Carboxylic acid + H+ + Carnitine  (cytosol)
   Genes: 1256218_._3_._peg_._1471

32. Acyl-CoA hydrolase (rxn05824_c), EC 3.1.2.18, 3.1.2.19, 3.1.2.20
   H2O + Acyl-CoA ⇌ CoA + Carboxylic acid + 2 H+  (cytosol)
   Genes: 1256218_._3_._peg_._2106

33. palmitoyl-lipoteichoic acid synthesis (n=24), linked, glucose substituted (rxn10298_c), EC 2.4.1.52
   24 UDP-glucose + Palmitoyllipoteichoic acid (n=24), linked, unsubstituted ⇌ 24 UDP + Palmitoyllipoteichoic acid (n=24), linked, glucose substituted  (cytosol)
   Genes: 1256218_._3_._peg_._1587 or 1256218_._3_._peg_._1588

34. FACOAL160(ISO) (rxn05250_c), EC 6.2.1.3
   ATP + CoA + fa6 → PPi + AMP + fa6coa  (cytosol)
   Genes: 1256218_._3_._peg_._2152

35. 14-methyl-pentadecanoyl-ACP:[acyl-carrier-protein] transferase (rxn05456_c), EC 2.3.1.0
   CoA + 2 H+ + 14-methyl-pentadecanoyl-ACP ⇌ fa6coa + ACP  (cytosol)
   Genes: 1256218_._3_._peg_._1416

36. [Acyl-carrier-protein] acetyltransferase (rxn05457_c)
   CoA + Myristoyl-ACP ⇌ Myristoyl-CoA + ACP  (cytosol)
   Genes: 1256218_._3_._peg_._1416

37. stearyl-ACP:[acyl-carrier-protein] transferase (rxn05459_c), EC 2.3.1.3
   CoA + H+ + Octodecanoyl-ACP ⇌ strcoa + ACP  (cytosol)
   Genes: 1256218_._3_._peg_._1416

38. 13-methyl-tetra-decanoyl-ACP:[acyl-carrier-protein] transferase (rxn05453_c), EC 2.3.1.0
   CoA + 2 H+ + 13-methyl-tetra-decanoyl-ACP ⇌ fa3coa + ACP  (cytosol)
   Genes: 1256218_._3_._peg_._1416

39. 2-methylbutanoyl-CoA:[acyl-carrier-protein] transferase (rxn05358_c), EC 2.3.1.0
   2-Methylbutyryl-CoA + ACP ⇌ CoA + H+ + 2-methylbutyryl-ACP  (cytosol)
   Genes: 1256218_._3_._peg_._1416

40. 4-methyl-3-oxo-hexanoyl-ACP:malonyl-[acyl-carrier-protein] C-acyltransferase (decarboxylating) (rxn05359_c), EC 2.3.1.0
   Malonyl-acyl-carrierprotein- + 2-methylbutyryl-ACP → CO2 + ACP + 4-methyl-3-oxo-hexanoyl-ACP  (cytosol)
   Genes: 1256218_._3_._peg_._1413 and 1256218_._3_._peg_._1418

41. 2-methylpropionyl-CoA:[acyl-carrier-protein] transferase (rxn05408_c), EC 2.3.1.0
   Isobutyryl-CoA + ACP ⇌ CoA + H+ + isobutyryl-ACP  (cytosol)
   Genes: 1256218_._3_._peg_._1416

42. 2-methylpropionyl-ACP:malonyl-[acyl-carrier-protein] C-acyltransferase (decarboxylating) (rxn05409_c), EC 2.3.1.0
   Malonyl-acyl-carrierprotein- + isobutyryl-ACP → CO2 + ACP + 4-methyl-3-oxo-pentanoyl-ACP  (cytosol)
   Genes: 1256218_._3_._peg_._1413 and 1256218_._3_._peg_._1418

43. 14-methyl-hexa-decanoyl-ACP:[acyl-carrier-protein] transferase (rxn05452_c), EC 2.3.1.0
   CoA + 2 H+ + 14-methyl-hexa-decanoyl-ACP ⇌ fa12coa + ACP  (cytosol)
   Genes: 1256218_._3_._peg_._1416

44. anteisoheptadecanoyl-glycerol-3-phosphate O-acyltransferase (rxn10206_c), EC 2.3.1.15
   Glycerol-3-phosphate + fa12coa → CoA + 1-anteisoheptadecanoyl-sn-glycerol 3-phosphate  (cytosol)

45. anteisoheptadecanoyl-1-acylglycerol-3-phosphate O-acyltransferase (rxn10215_c), EC 2.3.1.51
   fa12coa + 1-anteisoheptadecanoyl-sn-glycerol 3-phosphate → CoA + H+ + 1,2-dianteisoheptadecanoyl-sn-glycerol 3-phosphate  (cytosol)

46. anteisoheptadecanoyl-Diacylglycerol kinase (rxn10254_c), EC 2.7.1.107
   ATP + 1,2-Dianteisoheptadecanoyl-sn-glycerol ⇌ ADP + 1,2-dianteisoheptadecanoyl-sn-glycerol 3-phosphate  (cytosol)
   Genes: 1256218_._3_._peg_._2313

47. anteisoheptadecanoyl-phosphatidate cytidylyltransferase (rxn10221_c), EC 2.7.7.41
   CTP + 1,2-dianteisoheptadecanoyl-sn-glycerol 3-phosphate ⇌ PPi + H+ + CDP-1,2-dianteisoheptadecanoylglycerol  (cytosol)
   Genes: 1256218_._3_._peg_._20

48. anteisoheptadecanoyl-CDPdiacylglycerol:sn-glycerol-3-phosphate 3-phosphatidyltransferase (rxn10260_c), EC 2.7.8.5
   Glycerol-3-phosphate + CDP-1,2-dianteisoheptadecanoylglycerol ⇌ CMP + Dianteisoheptadecanoylphosphatidylglycerophosphate  (cytosol)
   Genes: 1256218_._3_._peg_._1458

49. anteisoheptadecanoyl-Phosphatidylglycerophosphate phosphohydrolase (rxn10266_c), EC 3.1.3.27
   H2O + Dianteisoheptadecanoylphosphatidylglycerophosphate → Phosphate + H+ + Dianteisoheptadecanoylphosphatidylglycerol  (cytosol)

50. anteisoheptadecanoyl-cardiolipin synthase (rxn10338_c)
   2 Dianteisoheptadecanoylphosphatidylglycerol → Glycerol + Anteisoheptadecanoylcardiolipin (B. subtilis)  (cytosol)

51. Glycerophosphodiester phosphodiesterase (Glycerophosphoglycerol) (rxn08669_c), EC 3.1.4.46
   H2O + Glycerophosphoglycerol ⇌ H+ + Glycerol-3-phosphate + Glycerol  (cytosol)
   Genes: 1256218_._3_._peg_._174 or 1256218_._3_._peg_._1870 or 1256218_._3_._peg_._2650

52. isopentadecanoyl-CDPdiacylglycerol:sn-glycerol-3-phosphate 3-phosphatidyltransferase (rxn10262_c), EC 2.7.8.5
   Glycerol-3-phosphate + CDP-1,2-diisopentadecanoylglycerol ⇌ CMP + Diisopentadecanoylphosphatidylglycerophosphate  (cytosol)
   Genes: 1256218_._3_._peg_._1458

53. anteisopentadecanoyl-CDPdiacylglycerol:sn-glycerol-3-phosphate 3-phosphatidyltransferase (rxn10263_c), EC 2.7.8.5
   Glycerol-3-phosphate + CDP-1,2-dianteisopentadecanoylglycerol ⇌ CMP + Dianteisopentadecanoylphosphatidylglycerophosphate  (cytosol)
   Genes: 1256218_._3_._peg_._1458

54. Phosphatidylglycerol synthase (n-C16:0) (rxn09111_c), EC 2.7.8.5
   Glycerol-3-phosphate + CDP-1,2-dihexadecanoylglycerol ⇌ CMP + Phosphatidylglycerophosphate dihexadecanoyl  (cytosol)
   Genes: 1256218_._3_._peg_._1458

55. Phosphatidylglycerol synthase (n-C18:1) (rxn09114_c), EC 2.7.8.5
   Glycerol-3-phosphate + CDP-1,2-dioctadec-11-enoylglycerol ⇌ CMP + Phosphatidylglycerophosphate dioctadec-11-enoyl  (cytosol)
   Genes: 1256218_._3_._peg_._1458

56. isohexadecanoyl-CDPdiacylglycerol:sn-glycerol-3-phosphate 3-phosphatidyltransferase (rxn10264_c), EC 2.7.8.5
   Glycerol-3-phosphate + CDP-1,2-diisohexadecanoylglycerol ⇌ CMP + Diisohexadecanoylphosphatidylglycerophosphate  (cytosol)
   Genes: 1256218_._3_._peg_._1458

57. glycerol-3-phosphate dehydrogenase (menaquinone-8) (rxn08557_c), EC 1.1.99.5
   Glycerol-3-phosphate + Menaquinone 8 → Glycerone-phosphate + Menaquinol 8  (cytosol)
   Genes: 1256218_._3_._peg_._723

58. Phosphatidylglycerol synthase (n-C18:0) (rxn09113_c), EC 2.7.8.5
   Glycerol-3-phosphate + CDP-1,2-dioctadecanoylglycerol ⇌ CMP + Phosphatidylglycerophosphate dioctadecanoyl  (cytosol)
   Genes: 1256218_._3_._peg_._1458

59. Phosphatidylglycerol synthase (n-C14:1) (rxn09110_c), EC 2.7.8.5
   Glycerol-3-phosphate + CDP-1,2-ditetradec-7-enoylglycerol ⇌ CMP + Phosphatidylglycerophosphate ditetradec-7-enoyl  (cytosol)
   Genes: 1256218_._3_._peg_._1458

60. Phosphatidylglycerol synthase (n-C14:0) (rxn09109_c), EC 2.7.8.5
   Glycerol-3-phosphate + CDP-1,2-ditetradecanoylglycerol ⇌ CMP + Phosphatidylglycerophosphate ditetradecanoyl  (cytosol)
   Genes: 1256218_._3_._peg_._1458

61. isoheptadecanoyl-CDPdiacylglycerol:sn-glycerol-3-phosphate 3-phosphatidyltransferase (rxn10259_c), EC 2.7.8.5
   Glycerol-3-phosphate + CDP-1,2-diisoheptadecanoylglycerol ⇌ CMP + Diisoheptadecanoylphosphatidylglycerophosphate  (cytosol)
   Genes: 1256218_._3_._peg_._1458

62. isoheptadecanoyl-Phosphatidylglycerophosphate phosphohydrolase (rxn10265_c), EC 3.1.3.27
   H2O + Diisoheptadecanoylphosphatidylglycerophosphate → Phosphate + H+ + Diisoheptadecanoylphosphatidylglycerol  (cytosol)

63. isoheptadecanoyl-cardiolipin synthase (rxn10337_c)
   2 Diisoheptadecanoylphosphatidylglycerol → Glycerol + Isoheptadecanoylcardiolipin (B. subtilis)  (cytosol)

64. isotetradecanoyl-CDPdiacylglycerol:sn-glycerol-3-phosphate 3-phosphatidyltransferase (rxn10261_c), EC 2.7.8.5
   Glycerol-3-phosphate + CDP-1,2-diisotetradecanoylglycerol ⇌ CMP + Diisotetradecanoylphosphatidylglycerophosphate  (cytosol)
   Genes: 1256218_._3_._peg_._1458

65. Phosphatidylglycerol synthase (n-C12:0) (rxn09108_c), EC 2.7.8.5
   Glycerol-3-phosphate + CDP-1,2-didodecanoylglycerol ⇌ CMP + Phosphatidylglycerophosphate didodecanoyl  (cytosol)
   Genes: 1256218_._3_._peg_._1458

66. Phosphatidylglycerol synthase (n-C16:1) (rxn09112_c), EC 2.7.8.5
   Glycerol-3-phosphate + CDP-1,2-dihexadec-9-enoylglycerol ⇌ CMP + Phosphatidylglycerophosphate dihexadec-9-enoyl  (cytosol)
   Genes: 1256218_._3_._peg_._1458

67. Lysophospholipase L2 (2-acylglycerophosphotidate, n-C18:0) (rxn08822_c), EC 3.1.1.5
   2 H+ + Glycerol-3-phosphate + ocdca → H2O + 2-octadecanoyl-sn-glycerol 3-phosphate  (cytosol)

68. Phospholipase A1 (phosphatidate, n-C18:0) (periplasm) (rxn09128_c), EC 3.1.1.32
   H+ + ocdca + 2-octadecanoyl-sn-glycerol 3-phosphate → H2O + 1,2-dioctadecanoyl-sn-glycerol 3-phosphate  (cytosol)

69. CDP-diacylglycerol synthetase (n-C18:0) (rxn08311_c), EC 2.7.7.41
   CTP + 1,2-dioctadecanoyl-sn-glycerol 3-phosphate ⇌ PPi + H+ + CDP-1,2-dioctadecanoylglycerol  (cytosol)
   Genes: 1256218_._3_._peg_._20

70. diacylglycerol kinase (n-C18:0) (rxn08299_c), EC 2.7.1.107
   ATP + 1,2-Diacyl-sn-glycerol dioctadecanoyl ⇌ ADP + 1,2-dioctadecanoyl-sn-glycerol 3-phosphate  (cytosol)
   Genes: 1256218_._3_._peg_._2313

71. isoheptadecanoyl-glycerol-3-phosphate O-acyltransferase (rxn10205_c), EC 2.3.1.15
   Glycerol-3-phosphate + fa11coa → CoA + 1-isoheptadecanoyl-sn-glycerol 3-phosphate  (cytosol)

72. isoheptadecanoyl-1-acylglycerol-3-phosphate O-acyltransferase (rxn10214_c), EC 2.3.1.51
   fa11coa + 1-isoheptadecanoyl-sn-glycerol 3-phosphate → CoA + H+ + 1,2-diisoheptadecanoyl-sn-glycerol 3-phosphate  (cytosol)

73. isoheptadecanoyl-Diacylglycerol kinase (rxn10253_c), EC 2.7.1.107
   ATP + 1,2-Diisoheptadecanoyl-sn-glycerol ⇌ ADP + 1,2-diisoheptadecanoyl-sn-glycerol 3-phosphate  (cytosol)
   Genes: 1256218_._3_._peg_._2313

74. isoheptadecanoyl-phosphatidate cytidylyltransferase (rxn10220_c), EC 2.7.7.41
   CTP + 1,2-diisoheptadecanoyl-sn-glycerol 3-phosphate ⇌ PPi + H+ + CDP-1,2-diisoheptadecanoylglycerol  (cytosol)
   Genes: 1256218_._3_._peg_._20

75. isoheptadecanoyl-CDPdiacylglycerol-serine O-phosphatidyltransferase (rxn10226_c), EC 2.7.8.8
   L-Serine + CDP-1,2-diisoheptadecanoylglycerol → CMP + 2 H+ + Diisoheptadecanoylphosphatidylserine  (cytosol)

76. isoheptadecanoyl-phosphatidylserine decarboxylase (rxn10232_c), EC 4.1.1.65
   2 H+ + Diisoheptadecanoylphosphatidylserine → CO2 + Diisoheptadecanoylphosphatidylethanolamine  (cytosol)

77. anteisoheptadecanoyl-CDPdiacylglycerol-serine O-phosphatidyltransferase (rxn10227_c), EC 2.7.8.8
   L-Serine + CDP-1,2-dianteisoheptadecanoylglycerol → CMP + 2 H+ + Dianteisoheptadecanoylphosphatidylserine  (cytosol)

78. anteisoheptadecanoyl-phosphatidylserine decarboxylase (rxn10233_c), EC 4.1.1.65
   2 H+ + Dianteisoheptadecanoylphosphatidylserine → CO2 + Dianteisoheptadecanoylphosphatidylethanolamine  (cytosol)

79. 12-methyl-tetra-decanoyl-ACP:[acyl-carrier-protein] transferase (rxn05451_c), EC 2.3.1.0
   CoA + 2 H+ + 12-methyl-tetra-decanoyl-ACP ⇌ fa4coa + ACP  (cytosol)
   Genes: 1256218_._3_._peg_._1416

80. 12-methyl-tridecanoyl-ACP:[acyl-carrier-protein] transferase (rxn05455_c), EC 2.3.1.0
   CoA + 2 H+ + 12-methyl-tridecanoyl-ACP ⇌ fa1coa + ACP  (cytosol)
   Genes: 1256218_._3_._peg_._1416

81. 15-methyl-hexa-decanoyl-ACP:[acyl-carrier-protein] transferase (rxn05454_c), EC 2.3.1.0
   CoA + 2 H+ + 15-methyl-hexa-decanoyl-ACP ⇌ fa11coa + ACP  (cytosol)
   Genes: 1256218_._3_._peg_._1416

82. 3-methylbutanoyl-CoA:[acyl-carrier-protein] transferase (rxn05383_c), EC 2.3.1.0
   Isovaleryl-CoA + ACP ⇌ CoA + H+ + isovaleryl-ACP  (cytosol)
   Genes: 1256218_._3_._peg_._1416

83. 3-methylbutanoyl-ACP:malonyl-[acyl-carrier-protein] C-acyltransferase (decarboxylating) (rxn05384_c), EC 2.3.1.0
   Malonyl-acyl-carrierprotein- + isovaleryl-ACP → CO2 + ACP + 5-methyl-3-oxo-hexanoyl-ACP  (cytosol)
   Genes: 1256218_._3_._peg_._1413 and 1256218_._3_._peg_._1418

84. 5-methyl-3-oxo-hexanoyl-ACP:NADP+ oxidoreductase (rxn05385_c), EC 1.1.1.0
   NADPH + H+ + 5-methyl-3-oxo-hexanoyl-ACP → NADP + 5-methyl-3-hydroxy-hexanoyl-ACP  (cytosol)

85. 5-methyl-3-hydroxy-hexanoyl-ACP hydro-lyase (rxn05386_c), EC 4.2.1.0
   5-methyl-3-hydroxy-hexanoyl-ACP → H2O + 5-methyl-trans-hex-2-enoyl-ACP  (cytosol)

86. 5-methyl-trans-hex-2-enoyl-ACP:NAD+ oxidoreductase (A-specific) (rxn05439_c), EC 1.3.1.0
   NADH + H+ + 5-methyl-trans-hex-2-enoyl-ACP → NAD + 5-methyl-hexanoyl-ACP  (cytosol)

87. 5-methyl-hexanoyl-ACP:malonyl-[acyl-carrier-protein] C-acyltransferase (decarboxylating) (rxn05388_c), EC 2.3.1.0
   Malonyl-acyl-carrierprotein- + 5-methyl-hexanoyl-ACP → CO2 + ACP + 7-methyl-3-oxo-octanoyl-ACP  (cytosol)
   Genes: 1256218_._3_._peg_._1413 and 1256218_._3_._peg_._1418

88. 7-methyl-3-oxo-octanoyl-ACP:NADP+ oxidoreductase (rxn05389_c), EC 1.1.1.0
   NADPH + H+ + 7-methyl-3-oxo-octanoyl-ACP → NADP + 7-methyl-3-hydroxy-octanoyl-ACP  (cytosol)

89. 7-methyl-3-hydroxy-octanoyl-ACP hydro-lyase (rxn05390_c), EC 4.2.1.0
   7-methyl-3-hydroxy-octanoyl-ACP → H2O + 7-methyl-trans-oct-2-enoyl-ACP  (cytosol)

90. 7-methyl-trans-oct-2-enoyl-ACP:NADP+ oxidoreductase (A-specific) (rxn05391_c), EC 1.3.1.0
   NADPH + H+ + 7-methyl-trans-oct-2-enoyl-ACP → NADP + 7-methyl-octanoyl-ACP  (cytosol)

91. 7-methyl-octanoyl-ACP:malonyl-[acyl-carrier-protein] C-acyltransferase (decarboxylating) (rxn05392_c), EC 2.3.1.0
   Malonyl-acyl-carrierprotein- + 7-methyl-octanoyl-ACP → CO2 + ACP + 9-methyl-3-oxo-decanoyl-ACP  (cytosol)
   Genes: 1256218_._3_._peg_._1413 and 1256218_._3_._peg_._1418

92. 9-methyl-3-oxo-decanoyl-ACP:NADP+ oxidoreductase (rxn05393_c), EC 1.1.1.0
   NADPH + H+ + 9-methyl-3-oxo-decanoyl-ACP → NADP + 9-methyl-3-hydroxy-decanoyl-ACP  (cytosol)

93. 9-methyl-3-hydroxy-decanoyl-ACP hydro-lyase (rxn05394_c), EC 4.2.1.0
   9-methyl-3-hydroxy-decanoyl-ACP → H2O + 9-methyl-trans-dec-2-enoyl-ACP  (cytosol)

94. 9-methyl-trans-dec-2-enoyl-ACP:NADP+ oxidoreductase (A-specific) (rxn05395_c), EC 1.3.1.0
   NADPH + H+ + 9-methyl-trans-dec-2-enoyl-ACP → NADP + 9-methyl-decanoyl-ACP  (cytosol)

95. 9-methyl-decanoyl-ACP:malonyl-[acyl-carrier-protein] C-acyltransferase (decarboxylating) (rxn05396_c), EC 2.3.1.0
   Malonyl-acyl-carrierprotein- + 9-methyl-decanoyl-ACP → CO2 + ACP + 11-methyl-3-oxo-dodecanoyl-ACP  (cytosol)
   Genes: 1256218_._3_._peg_._1413 and 1256218_._3_._peg_._1418

96. 11-methyl-3-oxo-dodecanoyl-ACP:NADP+ oxidoreductase (rxn05397_c), EC 1.1.1.0
   NADPH + H+ + 11-methyl-3-oxo-dodecanoyl-ACP → NADP + 11-methyl-3-hydroxy-dodecanoyl-ACP  (cytosol)

97. 11-methyl-3-hydroxy-dodecanoyl-ACP hydro-lyase (rxn05398_c), EC 4.2.1.0
   11-methyl-3-hydroxy-dodecanoyl-ACP → H2O + 11-methyl-trans-dodec-2-enoyl-ACP  (cytosol)

98. 11-methyl-trans-dodec-2-enoyl-ACP:NAD+ oxidoreductase (A-specific) (rxn05442_c), EC 1.3.1.0
   NADH + H+ + 11-methyl-trans-dodec-2-enoyl-ACP → NAD + 11-methyl-dodecanoyl-ACP  (cytosol)

99. 11-methyl-dodecanoyl-ACP:malonyl-[acyl-carrier-protein] C-acyltransferase (decarboxylating) (rxn05400_c), EC 2.3.1.0
   Malonyl-acyl-carrierprotein- + 11-methyl-dodecanoyl-ACP → CO2 + ACP + 13-methyl-3-oxo-tetra-decanoyl-ACP  (cytosol)
   Genes: 1256218_._3_._peg_._1413 and 1256218_._3_._peg_._1418

100. 13-methyl-3-oxo-tetra-decanoyl-ACP:NADP+ oxidoreductase (rxn05401_c), EC 1.1.1.0
   NADPH + H+ + 13-methyl-3-oxo-tetra-decanoyl-ACP → NADP + 13-methyl-3-hydroxy-tetra-decanoyl-ACP  (cytosol)

101. 13-methyl-3-hydroxy-tetra-decanoyl-ACP hydro-lyase (rxn05402_c), EC 4.2.1.0
   13-methyl-3-hydroxy-tetra-decanoyl-ACP → H2O + 13-methyl-trans-tetra-dec-2-enoyl-ACP  (cytosol)

102. 13-methyl-trans-tetra-dec-2-enoyl-ACP:NAD+ oxidoreductase (A-specific) (rxn05443_c), EC 1.3.1.0
   NADH + H+ + 13-methyl-trans-tetra-dec-2-enoyl-ACP → NAD + 13-methyl-tetra-decanoyl-ACP  (cytosol)

103. 13-methyl-tetra-decanoyl-ACP:malonyl-[acyl-carrier-protein] C-acyltransferase (decarboxylating) (rxn05404_c), EC 2.3.1.0
   Malonyl-acyl-carrierprotein- + 13-methyl-tetra-decanoyl-ACP → CO2 + ACP + 15-methyl-3-oxo-hexa-decanoyl-ACP  (cytosol)
   Genes: 1256218_._3_._peg_._1413 and 1256218_._3_._peg_._1418

104. 15-methyl-3-oxo-hexa-decanoyl-ACP:NADP+ oxidoreductase (rxn05405_c), EC 1.1.1.0
   NADPH + H+ + 15-methyl-3-oxo-hexa-decanoyl-ACP → NADP + 15-methyl-3-hydroxy-hexa-decanoyl-ACP  (cytosol)

105. 15-methyl-3-hydroxy-hexa-decanoyl-ACP hydro-lyase (rxn05406_c), EC 4.2.1.0
   15-methyl-3-hydroxy-hexa-decanoyl-ACP → H2O + 15-methyl-trans-hexa-dec-2-enoyl-ACP  (cytosol)

106. 15-methyl-trans-hexa-dec-2-enoyl-ACP:NAD+ oxidoreductase (A-specific) (rxn05444_c), EC 1.3.1.0
   NADH + H+ + 15-methyl-trans-hexa-dec-2-enoyl-ACP → NAD + 15-methyl-hexa-decanoyl-ACP  (cytosol)

107. 4-methyl-3-oxo-hexanoyl-ACP:NADP+ oxidoreductase (rxn05360_c), EC 1.1.1.0
   NADPH + H+ + 4-methyl-3-oxo-hexanoyl-ACP → NADP + 4-methyl-3-hydroxy-hexanoyl-ACP  (cytosol)

108. 4-methyl-3-hydroxy-hexanoyl-ACP hydro-lyase (rxn05361_c), EC 4.2.1.0
   4-methyl-3-hydroxy-hexanoyl-ACP → H2O + 4-methyl-trans-hex-2-enoyl-ACP  (cytosol)

109. 4-methyl-trans-hex-2-enoyl-ACP:NADP+ oxidoreductase (A-specific) (rxn05362_c), EC 1.3.1.0
   NADPH + H+ + 4-methyl-trans-hex-2-enoyl-ACP → NADP + 4-methyl-hexanoyl-ACP  (cytosol)

110. 4-methyl-hexanoyl-ACP:malonyl-[acyl-carrier-protein] C-acyltransferase (decarboxylating) (rxn05363_c), EC 2.3.1.0
   Malonyl-acyl-carrierprotein- + 4-methyl-hexanoyl-ACP → CO2 + ACP + 6-methyl-3-oxo-octanoyl-ACP  (cytosol)
   Genes: 1256218_._3_._peg_._1413 and 1256218_._3_._peg_._1418

111. 6-methyl-3-oxo-octanoyl-ACP:NADP+ oxidoreductase (rxn05364_c), EC 1.1.1.0
   NADPH + H+ + 6-methyl-3-oxo-octanoyl-ACP → NADP + 6-methyl-3-hydroxy-octanoyl-ACP  (cytosol)

112. 6-methyl-3-hydroxy-octanoyl-ACP hydro-lyase (rxn05365_c), EC 4.2.1.0
   6-methyl-3-hydroxy-octanoyl-ACP → H2O + 6-methyl-trans-oct-2-enoyl-ACP  (cytosol)

113. 6-methyl-trans-oct-2-enoyl-ACP:NADP+ oxidoreductase (A-specific) (rxn05366_c), EC 1.3.1.0
   NADPH + H+ + 6-methyl-trans-oct-2-enoyl-ACP → NADP + 6-methyl-octanoyl-ACP  (cytosol)

114. 6-methyl-octanoyl-ACP:malonyl-[acyl-carrier-protein] C-acyltransferase (decarboxylating) (rxn05367_c), EC 2.3.1.0
   Malonyl-acyl-carrierprotein- + 6-methyl-octanoyl-ACP → CO2 + ACP + 8-methyl-3-oxo-decanoyl-ACP  (cytosol)
   Genes: 1256218_._3_._peg_._1413 and 1256218_._3_._peg_._1418

115. 8-methyl-3-oxo-decanoyl-ACP:NADP+ oxidoreductase (rxn05368_c), EC 1.1.1.0
   NADPH + H+ + 8-methyl-3-oxo-decanoyl-ACP → NADP + 8-methyl-3-hydroxy-decanoyl-ACP  (cytosol)

116. 8-methyl-3-hydroxy-decanoyl-ACP hydro-lyase (rxn05369_c), EC 4.2.1.0
   8-methyl-3-hydroxy-decanoyl-ACP → H2O + 8-methyl-trans-dec-2-enoyl-ACP  (cytosol)

117. 8-methyl-trans-dec-2-enoyl-ACP:NADP+ oxidoreductase (A-specific) (rxn05370_c), EC 1.3.1.0
   NADPH + H+ + 8-methyl-trans-dec-2-enoyl-ACP → NADP + 8-methyl-decanoyl-ACP  (cytosol)

118. 8-methyl-decanoyl-ACP:malonyl-[acyl-carrier-protein] C-acyltransferase (decarboxylating) (rxn05371_c), EC 2.3.1.0
   Malonyl-acyl-carrierprotein- + 8-methyl-decanoyl-ACP → CO2 + ACP + 10-methyl-3-oxo-dodecanoyl-ACP  (cytosol)
   Genes: 1256218_._3_._peg_._1413 and 1256218_._3_._peg_._1418

119. 10-methyl-3-oxo-dodecanoyl-ACP:NADP+ oxidoreductase (rxn05372_c), EC 1.1.1.0
   NADPH + H+ + 10-methyl-3-oxo-dodecanoyl-ACP → NADP + 10-methyl-3-hydroxy-dodecanoyl-ACP  (cytosol)

120. 10-methyl-3-hydroxy-dodecanoyl-ACP hydro-lyase (rxn05373_c), EC 4.2.1.0
   10-methyl-3-hydroxy-dodecanoyl-ACP → H2O + 10-methyl-trans-dodec-2-enoyl-ACP  (cytosol)

121. 10-methyl-trans-dodec-2-enoyl-ACP:NADP+ oxidoreductase (A-specific) (rxn05374_c), EC 1.3.1.0
   NADPH + H+ + 10-methyl-trans-dodec-2-enoyl-ACP → NADP + 10-methyl-dodecanoyl-ACP  (cytosol)

122. 10-methyl-dodecanoyl-ACP:malonyl-[acyl-carrier-protein] C-acyltransferase (decarboxylating) (rxn05375_c), EC 2.3.1.0
   Malonyl-acyl-carrierprotein- + 10-methyl-dodecanoyl-ACP → CO2 + ACP + 12-methyl-3-oxo-tetra-decanoyl-ACP  (cytosol)
   Genes: 1256218_._3_._peg_._1413 and 1256218_._3_._peg_._1418

123. 12-methyl-3-oxo-tetra-decanoyl-ACP:NADP+ oxidoreductase (rxn05376_c), EC 1.1.1.0
   NADPH + H+ + 12-methyl-3-oxo-tetra-decanoyl-ACP → NADP + 12-methyl-3-hydroxy-tetra-decanoyl-ACP  (cytosol)

124. 12-methyl-3-hydroxy-tetra-decanoyl-ACP hydro-lyase (rxn05377_c), EC 4.2.1.0
   12-methyl-3-hydroxy-tetra-decanoyl-ACP → H2O + 12-methyl-trans-tetra-dec-2-enoyl-ACP  (cytosol)

125. 12-methyl-trans-tetra-dec-2-enoyl-ACP:NAD+ oxidoreductase (A-specific) (rxn05437_c), EC 1.3.1.0
   NADH + H+ + 12-methyl-trans-tetra-dec-2-enoyl-ACP → NAD + 12-methyl-tetra-decanoyl-ACP  (cytosol)

126. 12-methyl-tetra-decanoyl-ACP:malonyl-[acyl-carrier-protein] C-acyltransferase (decarboxylating) (rxn05379_c), EC 2.3.1.0
   Malonyl-acyl-carrierprotein- + 12-methyl-tetra-decanoyl-ACP → CO2 + ACP + 14-methyl-3-oxo-hexa-decanoyl-ACP  (cytosol)
   Genes: 1256218_._3_._peg_._1413 and 1256218_._3_._peg_._1418

127. 14-methyl-3-oxo-hexa-decanoyl-ACP:NADP+ oxidoreductase (rxn05380_c), EC 1.1.1.0
   NADPH + H+ + 14-methyl-3-oxo-hexa-decanoyl-ACP → NADP + 14-methyl-3-hydroxy-hexa-decanoyl-ACP  (cytosol)

128. 14-methyl-3-hydroxy-hexa-decanoyl-ACP hydro-lyase (rxn05381_c), EC 4.2.1.0
   14-methyl-3-hydroxy-hexa-decanoyl-ACP → H2O + 14-methyl-trans-hexa-dec-2-enoyl-ACP  (cytosol)

129. 14-methyl-trans-hexa-dec-2-enoyl-ACP:NAD+ oxidoreductase (A-specific) (rxn05438_c), EC 1.3.1.0
   NADH + H+ + 14-methyl-trans-hexa-dec-2-enoyl-ACP → NAD + 14-methyl-hexa-decanoyl-ACP  (cytosol)

130. DNA replication (rxn13783_c)
   → DNA replication  (cytosol)
   Genes: (1256218_._3_._peg_._1850 or 1256218_._3_._peg_._1852) and 1256218_._3_._peg_._145 and 1256218_._3_._peg_._1841 and 1256218_._3_._peg_._1842 and 1256218_._3_._peg_._1847 and 1256218_._3_._peg_._1848 and 1256218_._3_._peg_._279 and 1256218_._3_._peg_._280 and 1256218_._3_._peg_._287 and 1256218_._3_._peg_._307 and 1256218_._3_._peg_._317 and 1256218_._3_._peg_._318 and 1256218_._3_._peg_._325 and 1256218_._3_._peg_._356 and 1256218_._3_._peg_._48 and 1256218_._3_._peg_._69 and 1256218_._3_._peg_._876 and 1256218_._3_._peg_._976 and 1256218_._3_._peg_._982

131. ATP:guanidinoethyyl-methyl-phosphate phosphotransferase (rxn03046_c), EC 2.7.3.7
   ATP + Guanidinoethyl methyl phosphate ⇌ ADP + H+ + N'-Phosphoguanidinoethyl methyl phosphate  (cytosol)
   Genes: 1256218_._3_._peg_._420

132. ATP:D-ribose-5-phosphate 1-phosphotransferase (rxn00771_c), EC 2.7.1.18
   ATP + H+ + ribose-5-phosphate ⇌ ADP + Ribose 1,5-bisphosphate  (cytosol)
   Genes: 1256218_._3_._peg_._1661

133. isopentadecanoyl-lipoteichoic acid synthesis (n=24), linked, glucose substituted (rxn10304_c), EC 2.4.1.52
   24 UDP-glucose + Isopentadecanoyllipoteichoic acid (n=24), linked, unsubstituted ⇌ 24 UDP + Isopentadecanoyllipoteichoic acid (n=24), linked, glucose substituted  (cytosol)
   Genes: 1256218_._3_._peg_._1587 or 1256218_._3_._peg_._1588

134. rxn03463 (rxn03463_c), EC 2.4.99.8
   CMP-N-acetylneuraminate + GT1a ⇌ CMP + H+ + GQ1  (cytosol)
   Genes: 1256218_._3_._peg_._79

135. Acylneuraminyl hydrolase (rxn03465_c), EC 3.2.1.18
   Neu5Ac + GT1b ⇌ H2O + GQ1  (cytosol)
   Genes: 1256218_._3_._peg_._1046 or 1256218_._3_._peg_._1817

136. ATP:nucleoside-phosphate phosphotransferase (rxn05814_c), EC 2.7.4.4
   ATP + Nucleoside phosphate ⇌ ADP + NDP  (cytosol)
   Genes: 1256218_._3_._peg_._72

137. myristoyl-lipoteichoic acid synthesis (n=24), unlinked, D-alanine substituted (rxn10317_c)
   24 ATP + 24 D-Alanine + Myristoyllipoteichoic acid (n=24), linked, unsubstituted → 24 PPi + 24 AMP + 50 H+ + Myristoyllipoteichoic acid (n=24), linked, D-alanine substituted  (cytosol)
   Genes: 1256218_._3_._peg_._1886

138. diacylglycerol kinase (n-C14:1) (rxn08296_c), EC 2.7.1.107
   ATP + 1,2-Diacyl-sn-glycerol ditetradec-7-enoyl ⇌ ADP + 1,2-ditetradec-7-enoyl-sn-glycerol 3-phosphate  (cytosol)
   Genes: 1256218_._3_._peg_._2313

139. CDP-diacylglycerol synthetase (n-C14:1) (rxn08308_c), EC 2.7.7.41
   CTP + 1,2-ditetradec-7-enoyl-sn-glycerol 3-phosphate ⇌ PPi + H+ + CDP-1,2-ditetradec-7-enoylglycerol  (cytosol)
   Genes: 1256218_._3_._peg_._20

140. O3-acetyl-L-serine:thiosulfate 2-amino-2-carboxyethyltransferase (reducing, L-cysteine-forming) (rxn05733_c), EC 2.5.1.47, 2.5.1.49
   H2S2O3 + O-Acetyl-L-serine + trdrd → Acetate + H+ + Sulfite + L-Cysteine + trdox  (cytosol)
   Genes: 1256218_._3_._peg_._1738

141. citrate oxaloacetate-lyase (forming acetate from the pro-S carboxymethyl group of citrate) (rxn00265_c), EC 4.1.3.6
   Citrate ⇌ Acetate + Oxaloacetate  (cytosol)
   Genes: 1256218_._3_._peg_._1237 or 1256218_._3_._peg_._1236 or 1256218_._3_._peg_._1238

142. galactosyltransferase I (LPS core synthesis) (rxn08583_c)
   UDP-glucose + glucosyl-inner core oligosaccharide lipid A ⇌ UDP + galactosyl-glucosyl-inner core oligosaccharide lipid A  (cytosol)
   Genes: 1256218_._3_._peg_._2848

143. rxn02687 (rxn02687_c), EC 1.1.1.379, 1.2.1.-
   NAD + (R)-Mandelate ⇌ NADH + H+ + Benzoylformate  (cytosol)
   Genes: 1256218_._3_._peg_._2341

144. 4-methyl-pentanoyl-ACP:malonyl-[acyl-carrier-protein] C-acyltransferase (decarboxylating) (rxn05413_c), EC 2.3.1.0
   Malonyl-acyl-carrierprotein- + 4-methyl-pentanoyl-ACP → CO2 + ACP + 6-methyl-3-oxo-heptanoyl-ACP  (cytosol)
   Genes: 1256218_._3_._peg_._1413 and 1256218_._3_._peg_._1418

145. ATP:sedoheptulose 1-phosphotransferase (rxn02703_c), EC 2.7.1.3
   ATP + Volemulose ⇌ ADP + Sedoheptulose 1-phosphate  (cytosol)
   Genes: 1256218_._3_._peg_._2102

146. reduced-riboflavin:NAD+ oxidoreductase (rxn08521_c), EC 1.5.1.30, 1.5.1.41
   NADH + 2 H+ + Riboflavin ⇌ NAD + Reduced riboflavin  (cytosol)
   Genes: 1256218_._3_._peg_._82